Methionine Metabolism in an organism or community that the file does not name
Subsystem of GCF_964249425.1 (pascalaldo/bigg_models_data), a genome-scale metabolic model of an organism or community that the file does not name. It holds 19 reactions and 27 genes.
The model file names no subsystems; reactions are grouped by the subsystem or pathway that their identifiers have in BiGG, VMH, KEGG or MetaCyc, so a group may be only a fragment of its pathway.

1. Homoserine O trans acetylase, EC 2.3.1.31
   Acetyl-CoA + L-Homoserine → O Acetyl L homoserine + CoA  (cytosol)
   Genes: CLOINNGCF_964249425_10375 or CLOINNGCF_964249425_11245

2. O acetylhomoserine  thiol  lyase, EC 2.5.1.49
   O Acetyl L homoserine + Methanethiol → Acetate + H+ + L-Methionine  (cytosol)
   Genes: CLOINNGCF_964249425_10190 and CLOINNGCF_964249425_11240

3. Methionine adenosyltransferase, EC 2.5.1.6
   ATP + H2O + L-Methionine → S-Adenosyl-L-methionine + Phosphate + Diphosphate  (cytosol)
   Genes: CLOINNGCF_964249425_04365 or CLOINNGCF_964249425_09340 or CLOINNGCF_964249425_20320

4. Cytosine 5 methyltransferase, EC 2.1.1.37
   S-Adenosyl-L-methionine + Cytosine ⇌ 5-Methylcytosine + S-Adenosyl-L-homocysteine + H+  (cytosol)
   Genes: CLOINNGCF_964249425_04490

5. S-adenosylhomocysteine nucleosidase, EC 3.2.2.9
   S-Adenosyl-L-homocysteine + H2O → Adenine + S-Ribosyl-L-homocysteine  (cytosol)
   Genes: CLOINNGCF_964249425_02755 or CLOINNGCF_964249425_06365 or CLOINNGCF_964249425_12060

6. S-ribosylhomocysteine cleavage enzyme, EC 4.4.1.21
   S-Ribosyl-L-homocysteine → 4,5-dihydroxy-2,3-pentanedione + L-Homocysteine  (cytosol)
   Genes: CLOINNGCF_964249425_15715

7. 4,5-dihydroxy-2,3-pentanedione cyclization (spontaneous)
   4,5-dihydroxy-2,3-pentanedione → (2R,4S)-2-methyl-2,4-dihydroxydihydrofuran-3-one  (cytosol)
   Genes: none (spontaneous)

8. (2R,4S)-2-methyl-2,3,3,4-tetrahydroxytetrahydrofuran synthesis (spontaneous)
   H2O + (2R,4S)-2-methyl-2,4-dihydroxydihydrofuran-3-one → (2R,4S)-2-methyl-2,3,3,4-tetrahydroxytetrahydrofuran  (cytosol)
   Genes: none (spontaneous)

9. Homocysteine S-methyltransferase, EC 2.1.1.10
   S-Adenosyl-L-methionine + L-Homocysteine → S-Adenosyl-L-homocysteine + H+ + L-Methionine  (cytosol)
   Genes: CLOINNGCF_964249425_05045 or CLOINNGCF_964249425_16700

10. Methionine oxidation (spontaneous)
   Hydrogen peroxide + L-Methionine → H2O + L-Methionine Sulfoxide  (cytosol)
   Genes: none (spontaneous)

11. L-methionine-S-oxide reductase, EC 1.8.4.13, 1.8.4.14
   L-Methionine Sulfoxide + Reduced thioredoxin → H2O + L-Methionine + Oxidized thioredoxin  (cytosol)
   Genes: CLOINNGCF_964249425_00020 or CLOINNGCF_964249425_07845 or CLOINNGCF_964249425_09040 or CLOINNGCF_964249425_11580 or (CLOINNGCF_964249425_00020 and CLOINNGCF_964249425_13815) or (CLOINNGCF_964249425_00020 and CLOINNGCF_964249425_19980) or (CLOINNGCF_964249425_07845 and CLOINNGCF_964249425_11580) or (CLOINNGCF_964249425_09040 and CLOINNGCF_964249425_11580) or (CLOINNGCF_964249425_11580 and CLOINNGCF_964249425_13815) or (CLOINNGCF_964249425_11580 and CLOINNGCF_964249425_19980)

12. Methionine oxidation 2 (spontaneous)
   Hydrogen peroxide + L-Methionine → H2O + L-methionine-R-sulfoxide  (cytosol)
   Genes: none (spontaneous)

13. L-methionine-R-sulfoxide reductase, EC 1.8.4.14
   L-methionine-R-sulfoxide + Reduced thioredoxin → H2O + L-Methionine + Oxidized thioredoxin  (cytosol)
   Genes: CLOINNGCF_964249425_00020 or CLOINNGCF_964249425_07845 or CLOINNGCF_964249425_09040 or CLOINNGCF_964249425_11580 or CLOINNGCF_964249425_13815 or (CLOINNGCF_964249425_00020 and CLOINNGCF_964249425_07845) or (CLOINNGCF_964249425_00020 and CLOINNGCF_964249425_09040) or (CLOINNGCF_964249425_00020 and CLOINNGCF_964249425_13815) or (CLOINNGCF_964249425_00020 and CLOINNGCF_964249425_19980) or (CLOINNGCF_964249425_11580 and CLOINNGCF_964249425_13815) or (CLOINNGCF_964249425_11580 and CLOINNGCF_964249425_19980)

14. Methionine synthase, EC 2.1.1.13
   5-Methyltetrahydrofolate + L-Homocysteine → H+ + L-Methionine + 5,6,7,8-Tetrahydrofolate  (cytosol)
   Genes: CLOINNGCF_964249425_11830 or CLOINNGCF_964249425_16695 or CLOINNGCF_964249425_16700

15. O-succinylhomoserine lyase (H2S), EC 2.5.1.-, 2.5.1.48
   Hydrogen sulfide + O-Succinyl-L-homoserine ⇌ H+ + L-Homocysteine + Succinate  (cytosol)
   Genes: CLOINNGCF_964249425_10375

16. O acetylhomoserine  thiol  lyase, EC 2.5.1.49
   O Acetyl L homoserine + Hydrogen sulfide → Acetate + H+ + L-Homocysteine  (cytosol)
   Genes: CLOINNGCF_964249425_10375 or CLOINNGCF_964249425_11240

17. Homoserine O-succinyltransferase, EC 2.3.1.46
   L-Homoserine + Succinyl-CoA → CoA + O-Succinyl-L-homoserine  (cytosol)
   Genes: CLOINNGCF_964249425_11245

18. O-succinylhomoserine lyase (L-cysteine), EC 2.5.1.48
   L-Cysteine + O-Succinyl-L-homoserine → L-Cystathionine + H+ + Succinate  (cytosol)
   Genes: CLOINNGCF_964249425_10375 or CLOINNGCF_964249425_11240

19. Cystathionine b-lyase, EC 4.4.1.8
   L-Cystathionine + H2O → L-Homocysteine + Ammonium + Pyruvate  (cytosol)
   Genes: CLOINNGCF_964249425_04720 or CLOINNGCF_964249425_04990 or CLOINNGCF_964249425_05895 or CLOINNGCF_964249425_09295 or CLOINNGCF_964249425_18285

Genes: CLOINNGCF_964249425_02755, CLOINNGCF_964249425_06365, CLOINNGCF_964249425_12060, CLOINNGCF_964249425_10190, CLOINNGCF_964249425_11240, CLOINNGCF_964249425_10375, CLOINNGCF_964249425_04720, CLOINNGCF_964249425_04990, CLOINNGCF_964249425_05895, CLOINNGCF_964249425_09295, CLOINNGCF_964249425_18285, CLOINNGCF_964249425_04490, CLOINNGCF_964249425_05045, CLOINNGCF_964249425_16700, CLOINNGCF_964249425_11245, CLOINNGCF_964249425_04365, CLOINNGCF_964249425_09340, CLOINNGCF_964249425_20320, CLOINNGCF_964249425_11830, CLOINNGCF_964249425_16695, CLOINNGCF_964249425_00020, CLOINNGCF_964249425_07845, CLOINNGCF_964249425_09040, CLOINNGCF_964249425_11580, CLOINNGCF_964249425_13815, CLOINNGCF_964249425_19980, CLOINNGCF_964249425_15715